Path2Models BMID000000142687: Riboflavin metabolism
Organism: Streptococcus equi subsp. zooepidemicus (strain ATCC 35246 / C74-63)
3 reactions and 1 gene.
The model assigns no subsystems; reactions are grouped by the KEGG pathway of their KEGG reaction, so a group may be only a fragment of its pathway. Arrows are two-way because the pipeline did not curate directions.

1. ATP:FMN adenylyltransferase, EC 2.7.7.2
   H(+) + ATP + flavin mononucleotide <-> diphosphate(3-) + FAD  (intracellular)
   Genes: SeseC_01198

2. ATP:riboflavin 5'-phosphotransferase, EC 2.7.1.26
   H(+) + flavin mononucleotide + ADP <-> riboflavin + ATP  (intracellular)
   Genes: SeseC_01198

3. CTP:riboflavin 5'-phosphotransferase, EC 2.7.1.161
   H(+) + CDP + flavin mononucleotide <-> riboflavin + CTP(3-)  (intracellular)
   Genes: SeseC_01198